Glycerophospholipid metabolism - Helicobacter pylori B8
KEGG pathway hpl00564
Organism: Helicobacter pylori B8 (Prokaryotes > Bacteria > Campylobacterota > Helicobacter)
Derived from the reference map by orthology, which does not show that the pathway is active here.
Class: Metabolism > Lipid metabolism

## Phosphatidylethanolamine (PE) biosynthesis, PA => PS => PE (module M00093, complete in this genome)
1) Phosphatidate => CDP-diacylglycerol. CTP + Phosphatidate <=> Diphosphate + CDP-diacylglycerol (R01799, EC 2.7.7.41). Catalysed by phosphatidate cytidylyltransferase: cdsA (HPB8_1350).
2) CDP-diacylglycerol => Phosphatidylserine. CDP-diacylglycerol + L-Serine <=> CMP + Phosphatidylserine (R01800, EC 2.7.8.8). Catalysed by CDP-diacylglycerol---serine O-phosphatidyltransferase: pssA (HPB8_1191).
3) Phosphatidylserine => Phosphatidylethanolamine. Phosphatidylserine <=> Phosphatidylethanolamine + CO2 (R02055, EC 4.1.1.65). Catalysed by phosphatidylserine decarboxylase: psd (HPB8_1528).

## Further reactions
  1,2-Diacyl-sn-glycerol => Phosphatidate. ATP + 1,2-Diacyl-sn-glycerol <=> ADP + Phosphatidate (R02240, EC 2.7.1.107). Catalysed by diacylglycerol kinase (ATP): dgkA (HPB8_901).
  Phosphatidylcholine => 1-Acyl-sn-glycero-3-phosphocholine. Phosphatidylcholine + H2O <=> 1-Acyl-sn-glycero-3-phosphocholine + Fatty acid (R01315, EC 3.1.1.4). Catalysed by phospholipase A1/A2: pldA (HPB8_684).
  Phosphatidylcholine => 2-Acyl-sn-glycero-3-phosphocholine. Phosphatidylcholine + H2O <=> 2-Acyl-sn-glycero-3-phosphocholine + Fatty acid (R01316, EC 3.1.1.32). Catalysed by phospholipase A1/A2: pldA.
  sn-Glycerol 3-phosphate <=> Glycerone phosphate. sn-Glycerol 3-phosphate + NAD+ <=> Glycerone phosphate + NADH + H+ (R00842, EC 1.1.1.94). Catalysed by glycerol-3-phosphate dehydrogenase (NAD(P)+): gpsA (HPB8_584).
  1-Acyl-sn-glycerol 3-phosphate => Phosphatidate. Phosphatidate + CoA <=> 1-Acyl-sn-glycerol 3-phosphate + Acyl-CoA (R02241, EC 2.3.1.51). Catalysed by 1-acyl-sn-glycerol-3-phosphate acyltransferase: plsC (HPB8_131).
  sn-Glycerol 3-phosphate <=> Glycerone phosphate. sn-Glycerol 3-phosphate + NADP+ <=> Glycerone phosphate + NADPH + H+ (R00844, EC 1.1.1.94). Catalysed by glycerol-3-phosphate dehydrogenase (NAD(P)+): gpsA.
  sn-Glycerol 3-phosphate => 1-Acyl-sn-glycerol 3-phosphate. Acyl phosphate + sn-Glycerol 3-phosphate <=> 1-Acyl-sn-glycerol 3-phosphate + Orthophosphate (R12241, EC 2.3.1.275). Catalysed by acyl phosphate:glycerol-3-phosphate acyltransferase: ygiH (HPB8_20).
  Phosphatidylserine => 2-Acyl-sn-glycero-3-phosphoserine. Phosphatidylserine + H2O <=> 2-Acyl-sn-glycero-3-phosphoserine + Fatty acid (R04034, EC 3.1.1.32). Catalysed by phospholipase A1/A2: pldA.
  Phosphatidylethanolamine => 1-Acyl-sn-glycero-3-phosphoethanolamine. Phosphatidylethanolamine + H2O <=> 1-Acyl-sn-glycero-3-phosphoethanolamine + Fatty acid (R02053, EC 3.1.1.4). Catalysed by phospholipase A1/A2: pldA.
  Phosphatidylethanolamine => 2-Acyl-sn-glycero-3-phosphoethanolamine. Phosphatidylethanolamine + H2O <=> 2-Acyl-sn-glycero-3-phosphoethanolamine + Fatty acid (R02054, EC 3.1.1.32). Catalysed by phospholipase A1/A2: pldA.
  CDP-diacylglycerol => Phosphatidate. CDP-diacylglycerol + H2O <=> CMP + Phosphatidate (R01797, EC 3.6.1.26). Catalysed by CDP-diacylglycerol pyrophosphatase: cdh3 (HPB8_1082).
  CDP-diacylglycerol => Phosphatidylglycerophosphate. CDP-diacylglycerol + sn-Glycerol 3-phosphate <=> CMP + Phosphatidylglycerophosphate (R01801, EC 2.7.8.5). Catalysed by CDP-diacylglycerol---glycerol-3-phosphate 3-phosphatidyltransferase: pgsA (HPB8_1132).
  Phosphatidylglycerophosphate => Phosphatidylglycerol. Phosphatidylglycerophosphate + H2O <=> Phosphatidylglycerol + Orthophosphate (R02029, EC 3.1.3.27). Catalysed by phosphatidylglycerophosphatase A: pgpA (HPB8_944).

## Modules complete in this genome
  Phosphatidylethanolamine (PE) biosynthesis, PA => PS => PE (M00093)
